Organism: Escherichia fergusonii ATCC 35469
Category: Metabolite Pathway / Metabolic
Propagated by homology from SMP0000925

Description:
The biosynthesis of folic acid begins as a product of purine nucleotides de novo biosynthesis pathway. Purine nucleotides are involved in a reaction with water through a GTP cyclohydrolase 1 protein complex, resulting in a hydrogen ion, formic acid and 7,8-dihydroneopterin 3-triphosphate. The latter compound is dephosphorylated through a dihydroneopterin triphosphate pyrophosphohydrolase resulting in the release of a pyrophosphate, hydrogen ion and 7,8-dihydroneopterin 3-phosphate. The latter product reacts with water spontaneously resulting in the release of a phosphate and a 7,8 -dihydroneopterin. 7,8 -dihydroneopterin reacts with a dihydroneopterin aldolase, releasing a glycoaldehyde and 6-hydroxymethyl-7,9-dihydropterin. Continuing, 6-hydroxymethyl-7,9-dihydropterin is phosphorylated with a ATP-driven 6-hydroxymethyl-7,8-dihydropterin pyrophosphokinase resulting in a (2-amino-4-hydroxy-7,8-dihydropteridin-6-yl)methyl diphosphate. Chorismate is metabolized by reacting with L-glutamine through a 4-amino-4-deoxychorismate synthase resulting in L-glutamic acid and 4-amino-4-deoxychorismate. The latter product is then catalyzed via an aminodeoxychorismate lyase resulting in pyruvic acid, hydrogen ion and p-aminobenzoic acid. (2-amino-4-hydroxy-7,8-dihydropteridin-6-yl)methyl diphosphate and p-aminobenzoic acid react with the help of a dihydropteroate synthase resulting in pyrophosphate and 7,8-dihydropteroic acid. This compound then reacts with L-glutamic acid through an ATP driven bifunctional folylpolyglutamate synthease / dihydrofolate synthease resulting in a 7,8-dihydrofolate monoglutamate. 7,8-dihydrofolate monoglutamate is then reduced via a NADPH mediated dihydrofolate reductase resulting in a tetrahydrofate which will continue and become a metabolite of the folate pathway

Pathway: Folate Biosynthesis (SMP0426871)